EMBL GEMs Campylobacter gracilis ATCC 33236: Transport, Outer Membrane Porin
Organism: Campylobacter gracilis ATCC 33236
54 reactions and 2 genes.
The model file names no subsystems; reactions are grouped by the subsystem or pathway that their identifiers have in BiGG, VMH, KEGG or MetaCyc, so a group may be only a fragment of its pathway.

1. LalaDgluMdap (tripeptide) transport via diffusion (extracellular to periplasm) (3PEPTtex)
   L-alanine-D-glutamate-meso-2,6-diaminoheptanedioate [extracellular space] ⇌ L-alanine-D-glutamate-meso-2,6-diaminoheptanedioate [periplasm]

2. Acetate transport via diffusion (extracellular to periplasm) (ACtex)
   Acetate [extracellular space] ⇌ Acetate [periplasm]
   Genes: WP_005869621.1 or WP_005869668.1

3. Adenine transport via diffusion (extracellular to periplasm) (ADEtex)
   Adenine [extracellular space] ⇌ Adenine [periplasm]

4. D-alanyl-D-alanine (DalaDala) transport via diffusion (extracellular to periplasm) (ALAALAtex)
   D-Alanyl-D-alanine [extracellular space] ⇌ D-Alanyl-D-alanine [periplasm]

5. L-alanine transport via diffusion (extracellular to periplasm) (ALAtex)
   L-Alanine [extracellular space] ⇌ L-Alanine [periplasm]

6. GlcNAc-anhMurNAc transport via diffusion (extracellular to periplasm) (ANHGMtex)
   N-Acetyl-D-glucosamine(anhydrous)N-Acetylmuramic acid [extracellular space] ⇌ N-Acetyl-D-glucosamine(anhydrous)N-Acetylmuramic acid [periplasm]

7. L-arabinose transport via diffusion (extracellular to periplasm) (ARBtex)
   L-Arabinose [extracellular space] ⇌ L-Arabinose [periplasm]

8. L-asparagine transport via diffusion (extracellular to periplasm) (ASNtex)
   L-Asparagine [extracellular space] ⇌ L-Asparagine [periplasm]

9. L-aspartate transport via diffusion (extracellular to periplasm) (ASPtex)
   L-Aspartate [extracellular space] ⇌ L-Aspartate [periplasm]

10. Butyrate transport via diffusion (extracellular to periplasm) (BUTtex)
   Butyrate (n-C4:0) [extracellular space] ⇌ Butyrate (n-C4:0) [periplasm]
   Genes: WP_005869621.1 or WP_005869668.1

11. Calcium (Ca+2) transport via diffusion (extracellular to periplasm) (CA2tex), EC 3.6.3.8
   Calcium [extracellular space] ⇌ Calcium [periplasm]
   Genes: WP_005869621.1 or WP_005869668.1

12. Cadmium (Cd+2) transport via diffusion (extracellular to periplasm) (CD2tex)
   Cadmium [extracellular space] ⇌ Cadmium [periplasm]
   Genes: WP_005869621.1 or WP_005869668.1

13. Chloride (Cl-1) transport via diffusion (extracellular to periplasm) (CLtex)
   Chloride [extracellular space] ⇌ Chloride [periplasm]
   Genes: WP_005869621.1 or WP_005869668.1

14. CO2 transport via diffusion (extracellular to periplasm) (CO2tex)
   CO2 [extracellular space] ⇌ CO2 [periplasm]
   Genes: WP_005869621.1 or WP_005869668.1

15. Cobalt (Co+2) transport via diffusion (extracellular to periplasm) (COBALT2tex)
   Co2+ [extracellular space] ⇌ Co2+ [periplasm]
   Genes: WP_005869621.1 or WP_005869668.1

16. Copper (Cu+2) transport via diffusion (extracellular to periplasm) (CU2tex)
   Cu2+ [extracellular space] ⇌ Cu2+ [periplasm]
   Genes: WP_005869621.1 or WP_005869668.1

17. L-cysteine transport via diffusion (extracellular to periplasm) (CYStex)
   L-Cysteine [extracellular space] ⇌ L-Cysteine [periplasm]

18. D-Alanine transport via diffusion (extracellular to periplasm) (DALAtex)
   D-Alanine [extracellular space] ⇌ D-Alanine [periplasm]

19. Ethanol transport via diffusion (extracellular to periplasm) (ETOHtex)
   Ethanol [extracellular space] ⇌ Ethanol [periplasm]
   Genes: WP_005869621.1 or WP_005869668.1

20. Ferrioxamine G transport via diffusion extracellular to periplasm (FEROXGtex)
   Ferrioxamine-G [extracellular space] ⇌ Ferrioxamine-G [periplasm]

21. Formate transport via diffusion (extracellular to periplasm) (FORtex)
   Formate [extracellular space] ⇌ Formate [periplasm]
   Genes: WP_005869621.1 or WP_005869668.1

22. Fumarate transport via diffusion (extracellular to periplasm) (FUMtex)
   Fumarate [extracellular space] ⇌ Fumarate [periplasm]

23. D-glucuronat transport via diffusion (extracellular to periplasm) (GLCURtex)
   D-Glucuronate [extracellular space] ⇌ D-Glucuronate [periplasm]
   Genes: WP_005869621.1 or WP_005869668.1

24. L-glutamine transport via diffusion (extracellular to periplasm) (GLNtex)
   L-Glutamine [extracellular space] ⇌ L-Glutamine [periplasm]

25. Glycerol-3-phosphate transport via diffusion (extracellular to periplasm) (GLYC3Ptex)
   Glycerol 3-phosphate [extracellular space] ⇌ Glycerol 3-phosphate [periplasm]

26. Glycerol transport via diffusion (extracellular to periplasm) (GLYCtex)
   Glycerol [extracellular space] ⇌ Glycerol [periplasm]
   Genes: WP_005869621.1 or WP_005869668.1

27. Glycine transport via diffusion (extracellular to periplasm) (GLYtex)
   Glycine [extracellular space] ⇌ Glycine [periplasm]

28. H2O transport via diffusion (extracellular to periplasm) (H2Otex)
   H2O [extracellular space] ⇌ H2O [periplasm]
   Genes: WP_005869621.1 or WP_005869668.1 (can also be spontaneous)

29. Hydrogen transport via diffusion (extracellular to periplasm) (H2tex)
   H2 [extracellular space] ⇌ H2 [periplasm]
   Genes: WP_005869621.1 or WP_005869668.1

30. Proton transport via diffusion (extracellular to periplasm) (Htex)
   H+ [extracellular space] ⇌ H+ [periplasm]
   Genes: WP_005869621.1 or WP_005869668.1

31. Hypoxanthine transport via diffusion (extracellular to periplasm) (HYXNtex)
   Hypoxanthine [extracellular space] ⇌ Hypoxanthine [periplasm]
   Genes: WP_005869621.1 or WP_005869668.1

32. L-isoleucine transport via diffusion (extracellular to periplasm) (ILEtex)
   L-Isoleucine [extracellular space] ⇌ L-Isoleucine [periplasm]
   Genes: WP_005869621.1 or WP_005869668.1

33. Potassium transport via diffusion (extracellular to periplasm) (Ktex)
   Potassium [extracellular space] ⇌ Potassium [periplasm]
   Genes: WP_005869621.1 or WP_005869668.1

34. L-leucine transport via diffusion (extracellular to periplasm) (LEUtex)
   L-Leucine [extracellular space] ⇌ L-Leucine [periplasm]
   Genes: WP_005869621.1 or WP_005869668.1

35. L-lysine transport via diffusion (extracellular to periplasm) (LYStex)
   L-Lysine [extracellular space] ⇌ L-Lysine [periplasm]
   Genes: WP_005869621.1 or WP_005869668.1

36. Malate transport via diffusion (extracellular to periplasm) (MALtex)
   L-Malate [extracellular space] ⇌ L-Malate [periplasm]

37. Methanol transport via diffusion (extracellular to periplasm) (MEOHtex)
   Methanol [extracellular space] ⇌ Methanol [periplasm]
   Genes: WP_005869621.1 or WP_005869668.1

38. Magnesium (Mg+2) transport via diffusion (extracellular to periplasm) (MG2tex)
   Magnesium [extracellular space] ⇌ Magnesium [periplasm]
   Genes: WP_005869621.1 or WP_005869668.1

39. Manganese (Mn+2) transport via diffusion (extracellular to periplasm) (MNtex)
   Mn2+ [extracellular space] ⇌ Mn2+ [periplasm]
   Genes: WP_005869621.1 or WP_005869668.1

40. Molybdate transport via diffusion (extracellular to periplasm) (MOBDtex)
   Molybdate [extracellular space] ⇌ Molybdate [periplasm]
   Genes: WP_005869621.1 or WP_005869668.1

41. Sodium transport via diffusion (extracellular to periplasm) (NAtex)
   Sodium [extracellular space] ⇌ Sodium [periplasm]
   Genes: WP_005869621.1 or WP_005869668.1

42. Ammonia transport via diffusion (extracellular to periplasm) (NH4tex)
   Ammonium [extracellular space] ⇌ Ammonium [periplasm]
   Genes: WP_005869621.1 or WP_005869668.1 (can also be spontaneous)

43. Nickel transport via diffusion (extracellular to periplasm) (NI2tex)
   Nickel [extracellular space] ⇌ Nickel [periplasm]
   Genes: WP_005869621.1 or WP_005869668.1

44. Nitrite transport via diffusion (extracellular to periplasm) (NO2tex)
   Nitrite [extracellular space] ⇌ Nitrite [periplasm]
   Genes: WP_005869621.1 or WP_005869668.1

45. Nitrate transport via diffusion (extracellular to periplasm) (NO3tex)
   Nitrate [extracellular space] ⇌ Nitrate [periplasm]
   Genes: WP_005869621.1 or WP_005869668.1

46. Phosphate transport via diffusion (extracellular to periplasm) (PItex)
   Phosphate [extracellular space] ⇌ Phosphate [periplasm]
   Genes: WP_005869621.1 or WP_005869668.1

47. Propionate transport via diffusion (PPAtex)
   Propionate (n-C3:0) [extracellular space] ⇌ Propionate (n-C3:0) [periplasm]
   Genes: WP_005869621.1 or WP_005869668.1

48. Pyruvate transport via diffusion (extracellular to periplasm) (PYRtex)
   Pyruvate [extracellular space] ⇌ Pyruvate [periplasm]
   Genes: WP_005869621.1 or WP_005869668.1

49. Ribose transport via diffusion (extracellular to periplasm) (RIBtex)
   D-Ribose [extracellular space] ⇌ D-Ribose [periplasm]

50. L-serine transport via diffusion (extracellular to periplasm) (SERtex)
   L-Serine [extracellular space] ⇌ L-Serine [periplasm]

51. Sulfate transport via diffusion (extracellular to periplasm) (SO4tex)
   Sulfate [extracellular space] ⇌ Sulfate [periplasm]
   Genes: WP_005869621.1 or WP_005869668.1

52. L-threonine transport via diffusion (extracellular to periplasm) (THRtex)
   L-Threonine [extracellular space] ⇌ L-Threonine [periplasm]

53. L-valine transport via diffusion (extracellular to periplasm) (VALtex)
   L-Valine [extracellular space] ⇌ L-Valine [periplasm]
   Genes: WP_005869621.1 or WP_005869668.1

54. Zinc (Zn+2) transport via diffusion (extracellular to periplasm) (Zn2tex)
   Zinc [extracellular space] ⇌ Zinc [periplasm]
   Genes: WP_005869621.1 or WP_005869668.1